147206.0 (lanl/friendlyNets): Exchange and demand reactions
Organism: Collinsella stercoris
88 reactions.

Boundary reactions, extracellular space, both ways: Galactose; L-methionine R-oxide; Pb; L-alanylglycine; ala-L-Thr-L; PPi; H+; ala-L-glu-L; Salicin; Cd2+; GLUM; D-Fructose; Cu2+; L-Leucine; D-Mannitol; Cys-Gly; L-Arginine; Ornithine; Ni2+; Maltose; K+; Gly-Met; Phosphate; L-Methionine; ala-L-asp-L; Sucrose; Dulcose; Gly-Phe; D-Methionine; N-Acetyl-D-glucosamine; Gly-Cys; Ursin; Gly-Gln; Riboflavin; Sorbitol; Heme; D-Mannose; Fe2+; L-Tryptophan; Formate; Gly-Tyr; Na+; Mn2+; Co2+; L-Methionine S-oxide; Hg2+; Ala-Leu; gly-asp-L; D-Glucose; TRHL; gly-pro-L; Mg; Gly-Leu; L-Isoleucine; BIOT; gly-glu-L; Ala-Gln; Uracil; L-Glutamine; met-L-ala-L; L-Valine; gly-asn-L; Ala-His; Thiamin; CELB; Ala-Ala; Chitobiose; H2O; fe3; O2; CO2.

Boundary reactions, cytosol, leaves the system: Biomass; glycogen(n-1); S-Adenosyl-4-methylthio-2-oxobutanoate.

Boundary reactions, extracellular space, enters the system: L-Lysine; Deoxyadenosine; Folate; Adenosine; GSH; meso-2,6-Diaminopimelate; Zn2+; Ca2+; 8-Amino-7-oxononanoate; Dephospho-CoA; Cl-; Deoxyinosine; 1,2-Diacyl-sn-glycerol dioctadecanoyl.

Boundary reactions, extracellular space, leaves the system: 7-8-Diaminononanoate.